A KEGG organism pathway
Organism: Mycobacterium tuberculosis CTRI-2 (Prokaryotes > Bacteria > Actinomycetota > Mycobacterium)
Derived from the reference map by orthology, which does not show that the pathway is active here.

[Genes]
- rfe (MTCTRI2_1335): undecaprenyl-phosphate alpha-N-acetylglucosaminyltransferase rfe (UDP-GlcNAc transferase) [K02851; EC 2.7.8.33, 2.7.8.35]
- cysE (MTCTRI2_2377): serine acetyltransferase CysE [K00640; EC 2.3.1.30]

This pathway is Exopolysaccharide biosynthesis - Mycobacterium tuberculosis CTRI-2.
KEGG pathway mto00543
Class: Metabolism > Glycan biosynthesis and metabolism
